Fructose and mannose metabolism in Escherichia coli FDA506
Subsystem of AGORA2 Escherichia coli FDA506, a genome-scale metabolic model of Escherichia coli FDA506, version 2.01. It holds 29 reactions and 55 genes.

reaction | equation | compartment | EC | gene rule | PMID
alpha-D-mannosyl-3-phosphoglycerate phosphohydrolase | 2-(alpha-D-Mannosyl)-3-phosphoglycerate + H2O ⇌ H+ + 2(alpha-D-Mannosyl)-D-glycerate + phosphate | cytosol | - | WP_001303848.1 | -
D-Fructose 2-phosphate phosphatase | beta-D-Fructose 2-phosphate + H2O ⇌ D-Fructose + H+ + phosphate | cytosol | - | WP_001302045.1 | -
Hexokinase (D-Fructose:ATP) | ATP + D-Fructose → ADP + D-Fructose 6-phosphate + H+ | cytosol | 2.7.1.1, 2.7.1.4 | - | -
ADP:D-fructose-6-phosphate 1-phosphotransferase | ADP + D-Fructose 6-phosphate ⇌ AMP + D-Fructose 1,6-bisphosphate + H+ | cytosol | - | WP_000621641.1 | -
mannitol-1-phosphate 5-dehydrogenase | D-Mannitol 1-phosphate + NAD+ ⇌ D-Fructose 6-phosphate + H+ + NADH | cytosol | 1.1.1.17 | (WP_071525045.1 or WP_000645404.1 or BE93_RS02330) or (BE93_RS02330 or WP_071525045.1 or WP_000645404.1) | -
Mannose-6-Phosphate Isomerase | D-Mannose 6-phosphate ⇌ D-Fructose 6-phosphate | cytosol | 5.3.1.8 | WP_001170658.1 or BE93_RS12355 or BE93_RS09810 or BE93_RS09725 | -
sorbitol-6-phosphate dehydrogenase | NAD+ + D-Sorbitol 6-phosphate ⇌ D-Fructose 6-phosphate + H+ + NADH | cytosol | 1.1.1.140 | (BE93_RS24315 or BE93_RS06740 or WP_001195421.1) or (BE93_RS24315 or BE93_RS06740 or WP_001195421.1) | -
Ketohexokinase | ATP + D-Fructose → ADP + D-Fructose 1-phosphate + H+ | cytosol | 2.7.1.3 | BE93_RS00295 | -
D-Fructose 1-Phosphate D-Glyceraldehyde-3-Phosphate-Lyase | D-Fructose 1-phosphate ⇌ Dihydroxyacetone phosphate + D-Glyceraldehyde | cytosol | 4.1.2.13 | (BE93_RS05610 or BE93_RS30330) or WP_000440775.1 | -
L-fuculose 1-phosphate aldolase | L-Fuculose 1-phosphate ⇌ Dihydroxyacetone phosphate + (S)-lactaldehyde | cytosol | 4.1.2.17 | BE93_RS06265 or BE93_RS04630 | -
Rhamnulose-1-phosphate aldolase | L-Rhamnulose 1-phosphate ⇌ Dihydroxyacetone phosphate + (S)-lactaldehyde | cytosol | 4.1.2.19 | BE93_RS00665 or WP_001179721.1 | -
Triokinase | ATP + D-Glyceraldehyde → ADP + Glyceraldehyde 3-phosphate + H+ | cytosol | 2.7.1.28 | WP_000706350.1 or BE93_RS19680 or WP_001301934.1 | -
xylose isomerase | D-glucose ⇌ D-Fructose | cytosol | 5.3.1.5 | (WP_001149589.1 or BE93_RS02450) or (BE93_RS24290 or WP_000789986.1) | -
ATP:erythritol 4-phosphotransferase | ATP + Erythritol ⇌ ADP + D-Erythritol 4-phosphate | cytosol | - | WP_000136788.1 or BE93_RS00545 | -
Fructose-2, 6-Bisphosphate 2-Phosphatase | beta-D-fructofuranose 2,6-bisphosphate(4-) + H2O → D-Fructose 6-phosphate + phosphate | cytosol | 3.1.3.46 | BE93_RS19865 | -
L-fucose isomerase | L-fucose ⇌ L-fuculose | cytosol | 5.3.1.25 | WP_001033899.1 or BE93_RS06255 | -
L-fuculokinase | ATP + L-fuculose → ADP + L-Fuculose 1-phosphate + H+ | cytosol | 2.7.1.51 | BE93_RS06250 or WP_000808389.1 | -
Fucokinase | ATP + L-fucose → ADP + L-Fucose 1-phosphate + H+ | cytosol | 2.7.1.52 | WP_000091263.1 or BE93_RS09125 | -
Hexokinase (D-Mannose:ATP) | ATP + D-Mannose → ADP + H+ + D-Mannose 6-phosphate | cytosol | 2.7.1.1, 2.7.1.7 | - | -
Phosphomannomutase | D-Mannose 1-phosphate ⇌ D-Mannose 6-phosphate | cytosol | 5.4.2.8 | BE93_RS09815 or BE93_RS09730 | -
Mannose-1-Phosphate Guanylyltransferase (GDP) | GDP + H+ + D-Mannose 1-phosphate → GDP-alpha-D-mannose(2-) + phosphate | cytosol | 2.7.7.22 | (BE93_RS09810 or BE93_RS09725) or (BE93_RS09810 or BE93_RS09725) | -
GDP-D-Mannose Dehydratase | GDP-alpha-D-mannose(2-) → GDP-4-dehydro-6-deoxy-alpha-D-mannose(2-) + H2O | cytosol | 4.2.1.47 | WP_000169624.1 or BE93_RS09705 or BE93_RS09795 or WP_000048190.1 | -
GDP-L-Fucose Synthase | GDP-4-dehydro-6-deoxy-alpha-D-mannose(2-) + H+ + NADPH → GDP-L-fucose(2-) + NADP+ | cytosol | 1.1.1.271 | BE93_RS09800 or BE93_RS09710 | -
Alpha-galactosidase (EC 3.2.1.22) | H2O + mannotriose (beta-1,4) ⇌ D-Galactose + Melibiose | cytosol | 3.2.1.22 | BE93_RS23800 | -
mannitol 1 phosphatase | H2O + D-Mannitol 1-phosphate → D-Mannitol + phosphate | cytosol | - | BE93_RS16895 | -
L-rhamnose isomerase | L-Rhamnose ⇌ L-Rhamnulose | cytosol | 5.3.1.14 | (WP_001301857.1 or BE93_RS00660) or (BE93_RS00660 or WP_001301857.1) | -
rhamnulokinase | ATP + L-Rhamnulose → ADP + H+ + L-Rhamnulose 1-phosphate | cytosol | 2.7.1.5 | BE93_RS00655 or WP_000144081.1 | -
salicylaldehyde:NAD+ oxidoreductase | H2O + NAD+ + Salicylaldehyde ⇌ 2 H+ + NADH + Salicylic acid, o-Hydroxybenzoic acid | cytosol | - | BE93_RS03290 or WP_000799956.1 | -
L-sorbose 1-phosphate reductase | NADPH + L-Sorbose 1-phosphate ⇌ NADP+ + D-Sorbitol 6-phosphate | cytosol | 1.1.1.- | BE93_RS24340 or WP_000858545.1 | -